1450520.3 (emmamglass/ProbioticsAndWomensHealth): phytyl diphosphate biosynthesis
Organism: Corynebacterium diphtheriae bv. mitis str. ISS 3319
3 reactions and 1 gene.
The model file names no subsystems; reactions are grouped by the subsystem or pathway that their identifiers have in BiGG, VMH, KEGG or MetaCyc, so a group may be only a fragment of its pathway.
Identifiers like rom:EI983_05580 are KEGG genes, often of other species, which seem to stand in for this genome's matching genes.

- NADPH + H+ + Geranylgeranyl diphosphate <-> Dihydrogeranylgeranyl diphosphate + NADP in the cytosol. RXN-7658 (EC 1.3.1.-), encoded by rom:EI983_05580.
- NADPH + H+ + Dihydrogeranylgeranyl diphosphate <-> NADP + Tetrahydrogeranylgeranyl diphosphate in the cytosol. RXN-7659 (EC 1.3.1.-), encoded by rom:EI983_05580.
- Tetrahydrogeranylgeranyl diphosphate + NADPH + H+ <-> NADP + Phytyl diphosphate in the cytosol. RXN-7660 (EC 1.3.1.-), encoded by rom:EI983_05580.